Styrene degradation in Clostridium saccharolyticum (strain ATCC 35040 / DSM 2544 / NRCC 2533 / WM1)
Subsystem of Path2Models BMID000000141057, a genome-scale metabolic model of Clostridium saccharolyticum (strain ATCC 35040 / DSM 2544 / NRCC 2533 / WM1). It holds 3 reactions and 4 genes.
The model assigns no subsystems; reactions are grouped by the KEGG pathway of their KEGG reaction, so a group may be only a fragment of its pathway. Arrows are two-way because the pipeline did not curate directions.

1. 2-phenylacetamide amidohydrolase (MNXR706_i), EC 3.5.1.4
   H(+) + H2O + 2-phenylacetamide <=> H(+) + NH4(+) + phenylacetate  (intracellular)
   Genes: Closa_2302
   KEGG R02540

2. R05551 (MNXR55043_i), EC 3.5.1.4, 3.5.1.49
   H2O + acrylamide <=> acrylate + NH4(+)  (intracellular)
   Genes: Closa_2302 or MetaCyc_GHTP_3422_MONOMER
   KEGG R05551

3. R05509 (MNXR16161_i), EC 2.8.3.12
   acetate + acryloyl-CoA(4-) <=> acrylate + acetyl-CoA(4-)  (intracellular)
   Genes: Closa_1828 or Closa_1829
   KEGG R05509